Methylglyoxal Metabolism in Paenibacillus antibioticophila GD11
Subsystem of EMBL GEMs Paenibacillus antibioticophila GD11, a genome-scale metabolic model of Paenibacillus antibioticophila GD11. It holds 4 reactions and 8 genes.
The model file names no subsystems; reactions are grouped by the subsystem or pathway that their identifiers have in BiGG, VMH, KEGG or MetaCyc, so a group may be only a fragment of its pathway.

- H2O + (R)-S-Lactoylglutathione → Reduced glutathione + H+ + D-Lactate in the cytosol. Hydroxyacylglutathione hydrolase (EC 3.1.2.6), encoded by WP_044477277.1 or WP_044482213.1.
- H+ + D-Lactaldehyde + NADH ⇌ (R)-Propane-1,2-diol + NAD+ in the cytosol. Lacaldehyde reductase (R-propane-1,2-diol forming) (EC 1.1.1.77), no gene assigned.
- Dihydroxyacetone phosphate → Methylglyoxal + Phosphate in the cytosol. Methylglyoxal synthase (EC 4.2.3.3), encoded by WP_044477207.1 or WP_044478908.1 (can also be spontaneous).
- H+ + Methylglyoxal + NADPH → Acetol + NADP+ in the cytosol. Aldose reductase (methylglyoxal) (EC 1.1.1.-), encoded by WP_044477278.1 or WP_044477674.1 or WP_044480516.1 or WP_044481252.1.